# Carbon metabolism - Clostridium innocuum
KEGG pathway ciu01200
Organism: Clostridium innocuum (Prokaryotes > Bacteria > Clostridia > Clostridium)
Genes are placed on KEGG's reference pathway by orthology. The organism may not use every step.
Class: Pathway map

Carbon metabolism is the most basic aspect of life. This map presents an overall view of central carbon metabolism, where the number of carbons is shown for each compound denoted by a circle, excluding a cofactor (CoA, CoM, THF, or THMPT) that is replaced by an asterisk. The map contains carbon utilization pathways of glycolysis (map00010), pentose phosphate pathway (map00030), and citrate cycle (map00020), and six known carbon fixation pathways (map00710 and map00720) as well as some pathways of methane metabolism (map00680). The six carbon fixation pathways are: (1) reductive pentose phosphate cycle (Calvin cycle) in plants and cyanobacteria that perform oxygenic photosynthesis, (2) reductive citrate cycle in photosynthetic green sulfur bacteria and some chemolithoautotrophs, (3) 3-hydroxypropionate bi-cycle in photosynthetic green nonsulfur bacteria, two variants of 4-hydroxybutyrate pathways in Crenarchaeota called (4) hydroxypropionate-hydroxybutyrate cycle and (5) dicarboxylate-hydroxybutyrate cycle, and (6) reductive acetyl-CoA pathway in methanogenic bacteria.

Pentose phosphate pathway (Pentose phosphate cycle) (module M00004, complete in this genome)
1. beta-D-Glucose 6-phosphate => D-Glucono-1,5-lactone 6-phosphate. beta-D-Glucose 6-phosphate + NADP+ <=> D-Glucono-1,5-lactone 6-phosphate + NADPH + H+ (R02736, EC 1.1.1.363, 1.1.1.49). Catalysed by glucose-6-phosphate 1-dehydrogenase: zwf (G4D55_14525). Alternatively: beta-D-Glucose 6-phosphate + NAD+ <=> D-Glucono-1,5-lactone 6-phosphate + NADH + H+ (R10907, EC 1.1.1.363). Catalysed by glucose-6-phosphate 1-dehydrogenase: zwf.
2. D-Glucono-1,5-lactone 6-phosphate => 6-Phospho-D-gluconate. D-Glucono-1,5-lactone 6-phosphate + H2O <=> 6-Phospho-D-gluconate (R02035, EC 3.1.1.31). Catalysed by 6-phosphogluconolactonase: G4D55_14535.
3. 6-Phospho-D-gluconate => D-Ribulose 5-phosphate. 6-Phospho-D-gluconate + NADP+ <=> D-Ribulose 5-phosphate + CO2 + NADPH + H+ (R01528, EC 1.1.1.44). Catalysed by 6-phosphogluconate dehydrogenase: gndA (G4D55_14530), gndA (G4D55_18925), gnd (G4D55_19075). Alternatively: 6-Phospho-D-gluconate + NAD+ <=> D-Ribulose 5-phosphate + CO2 + NADH + H+ (R10221, EC 1.1.1.343). Catalysed by 6-phosphogluconate dehydrogenase: gndA, gnd.
4. D-Ribulose 5-phosphate <=> D-Xylulose 5-phosphate (R01529, EC 5.1.3.1). Catalysed by ribulose-phosphate 3-epimerase: G4D55_03200, G4D55_03205, rpe (G4D55_07715), G4D55_19145, G4D55_20690.
5. From the product of step 3: D-Ribulose 5-phosphate <=> D-Ribose 5-phosphate. D-Ribose 5-phosphate <=> D-Ribulose 5-phosphate (R01056, EC 5.3.1.6). Catalysed by ribose 5-phosphate isomerase A: rpiA (G4D55_14520), rpiA (G4D55_16320); ribose 5-phosphate isomerase B: rpiB (G4D55_01120), G4D55_15905.
6. D-Ribose 5-phosphate + D-Xylulose 5-phosphate <=> Sedoheptulose 7-phosphate + D-Glyceraldehyde 3-phosphate. Sedoheptulose 7-phosphate + D-Glyceraldehyde 3-phosphate <=> D-Ribose 5-phosphate + D-Xylulose 5-phosphate (R01641, EC 2.2.1.1). Catalysed by transketolase: G4D55_01460, G4D55_01465, G4D55_04145, G4D55_04150, G4D55_06580, G4D55_06585, G4D55_20110, G4D55_20115.
7. Sedoheptulose 7-phosphate + D-Glyceraldehyde 3-phosphate <=> D-Erythrose 4-phosphate + D-Fructose 6-phosphate (R08575, EC 2.2.1.2). Catalysed by transaldolase: G4D55_01755, G4D55_04770.
8. D-Erythrose 4-phosphate + D-Xylulose 5-phosphate <=> D-Fructose 6-phosphate + D-Glyceraldehyde 3-phosphate. D-Fructose 6-phosphate + D-Glyceraldehyde 3-phosphate <=> D-Erythrose 4-phosphate + D-Xylulose 5-phosphate (R01067, EC 2.2.1.1). Catalysed by transketolase: G4D55_01460, G4D55_01465, G4D55_04145, G4D55_04150, G4D55_06580, G4D55_06585, G4D55_20110, G4D55_20115.
9. D-Fructose 6-phosphate <=> alpha-D-Glucose 6-phosphate. alpha-D-Glucose 6-phosphate <=> D-Fructose 6-phosphate (R13199, EC 5.3.1.9). Catalysed by glucose-6-phosphate isomerase: G4D55_07900; glucose-6-phosphate isomerase, archaeal: G4D55_16660, G4D55_16665, G4D55_19850, G4D55_20100.
10. alpha-D-Glucose 6-phosphate <=> beta-D-Glucose 6-phosphate (R02739, EC 5.3.1.9). Catalysed by glucose-6-phosphate isomerase: G4D55_07900; glucose-6-phosphate isomerase, archaeal: G4D55_16660, G4D55_16665, G4D55_19850, G4D55_20100.

Glycolysis (Embden-Meyerhof pathway), glucose => pyruvate (module M00001, complete in this genome)
1. alpha-D-Glucose => alpha-D-Glucose 6-phosphate. ATP + alpha-D-Glucose <=> ADP + alpha-D-Glucose 6-phosphate (R01786, EC 2.7.1.2). Catalysed by glucokinase: G4D55_08815, G4D55_20345.
2. alpha-D-Glucose 6-phosphate <=> D-Fructose 6-phosphate. Reaction R13199 (G4D55_07900, G4D55_16660, G4D55_16665, G4D55_19850, G4D55_20100), as in step 9 of module M00004.
3. D-Fructose 6-phosphate => D-Fructose 1,6-bisphosphate. ATP + D-Fructose 6-phosphate <=> ADP + D-Fructose 1,6-bisphosphate (R00756, EC 2.7.1.11). Catalysed by 6-phosphofructokinase 1: pfkA (G4D55_08755); ATP-dependent phosphofructokinase / diphosphate-dependent phosphofructokinase: G4D55_05405.
4. D-Fructose 1,6-bisphosphate <=> Glycerone phosphate + D-Glyceraldehyde 3-phosphate (R01068, EC 4.1.2.13). Catalysed by fructose-bisphosphate aldolase, class I: G4D55_12005; fructose-bisphosphate aldolase, class II: fba (G4D55_01430), G4D55_03110, G4D55_03470, G4D55_03525, G4D55_04135, G4D55_08500, G4D55_14800, G4D55_15930, G4D55_19690, G4D55_20315, G4D55_20320, G4D55_20485, G4D55_20635.
5. Glycerone phosphate <=> D-Glyceraldehyde 3-phosphate. D-Glyceraldehyde 3-phosphate <=> Glycerone phosphate (R01015, EC 5.3.1.1). Catalysed by triosephosphate isomerase (TIM): G4D55_03255.
6. D-Glyceraldehyde 3-phosphate <=> 3-Phospho-D-glyceroyl phosphate. D-Glyceraldehyde 3-phosphate + Orthophosphate + NAD+ <=> 3-Phospho-D-glyceroyl phosphate + NADH + H+ (R01061, EC 1.2.1.12). Catalysed by glyceraldehyde 3-phosphate dehydrogenase (phosphorylating): gap (G4D55_18180).
7. 3-Phospho-D-glyceroyl phosphate <=> 3-Phospho-D-glycerate. ATP + 3-Phospho-D-glycerate <=> ADP + 3-Phospho-D-glyceroyl phosphate (R01512, EC 2.7.2.3). Catalysed by phosphoglycerate kinase: G4D55_03250.
8. 3-Phospho-D-glycerate <=> 2-Phospho-D-glycerate. 2-Phospho-D-glycerate <=> 3-Phospho-D-glycerate (R01518, EC 5.4.2.11, 5.4.2.12). Catalysed by 2,3-bisphosphoglycerate-dependent phosphoglycerate mutase: gpmA (G4D55_08080); 2,3-bisphosphoglycerate-independent phosphoglycerate mutase: G4D55_20365.
9. 2-Phospho-D-glycerate <=> Phosphoenolpyruvate. 2-Phospho-D-glycerate <=> Phosphoenolpyruvate + H2O (R00658, EC 4.2.1.11). Catalysed by enolase 1/2/3: eno (G4D55_18120).
10. Phosphoenolpyruvate => Pyruvate. ATP + Pyruvate <=> ADP + Phosphoenolpyruvate (R00200, EC 2.7.1.40). Catalysed by pyruvate kinase: pyk (G4D55_08760), G4D55_10530.

Formaldehyde assimilation, ribulose monophosphate pathway (module M00345, complete in this genome)
1. D-Ribulose 5-phosphate + Formaldehyde <=> D-arabino-Hex-3-ulose 6-phosphate (R05338, EC 4.1.2.43). Catalysed by 3-hexulose-6-phosphate synthase: hxlA (G4D55_04125), hxlA (G4D55_16760), G4D55_20095.
2. D-arabino-Hex-3-ulose 6-phosphate <=> D-Fructose 6-phosphate (R05339, EC 5.3.1.27). Catalysed by 6-phospho-3-hexuloisomerase: hxlB (G4D55_16755), hxlB (G4D55_20090), hxlB (G4D55_20120).
3. D-Fructose 6-phosphate => D-Fructose 1,6-bisphosphate. Reaction R00756 (pfkA, G4D55_05405), as in step 3 of module M00001.
4. D-Fructose 1,6-bisphosphate <=> D-Glyceraldehyde 3-phosphate. Reaction R01068 (G4D55_12005, fba, G4D55_03110, G4D55_03470, G4D55_03525, G4D55_04135, G4D55_08500, G4D55_14800, G4D55_15930, G4D55_19690, G4D55_20315, G4D55_20320, G4D55_20485, G4D55_20635), as in step 4 of module M00001.

Citrate cycle, first carbon oxidation, oxaloacetate => 2-oxoglutarate (module M00010, complete in this genome)
1. Oxaloacetate + Acetyl-CoA <=> Citrate. Citrate + CoA <=> Acetyl-CoA + H2O + Oxaloacetate (R00351, EC 2.3.3.1, 2.3.3.5). Catalysed by citrate synthase: G4D55_13960.
2. Citrate => Isocitrate. Citrate <=> cis-Aconitate + H2O (R01325, EC 4.2.1.3). Catalysed by aconitate hydratase: G4D55_13965. Then: Isocitrate <=> cis-Aconitate + H2O (R01900, EC 4.2.1.3). Catalysed by aconitate hydratase: G4D55_13965. Alternatively: Citrate <=> Isocitrate (R01324, EC 4.2.1.3). Catalysed by aconitate hydratase: G4D55_13965.
3. Isocitrate <=> 2-Oxoglutarate. Isocitrate + NAD+ <=> 2-Oxoglutarate + CO2 + NADH + H+ (R00709, EC 1.1.1.41). Catalysed by isocitrate dehydrogenase (NAD+): G4D55_13955.

Cysteine biosynthesis, serine => cysteine (module M00021, complete in this genome)
1. L-Serine => O-Acetyl-L-serine. L-Serine + Acetyl-CoA <=> O-Acetyl-L-serine + CoA (R00586, EC 2.3.1.30). Catalysed by serine O-acetyltransferase: cysE (G4D55_12480).
2. O-Acetyl-L-serine + Hydrogen sulfide => L-Cysteine. O-Acetyl-L-serine + Hydrogen sulfide <=> L-Cysteine + Acetate (R00897, EC 2.5.1.47). Catalysed by cysteine synthase: G4D55_12485, cysK (G4D55_15975).

Phosphate acetyltransferase-acetate kinase pathway, acetyl-CoA => acetate (module M00579, complete in this genome)
1. Acetyl-CoA <=> Acetyl phosphate. Acetyl-CoA + Orthophosphate <=> CoA + Acetyl phosphate (R00230, EC 2.3.1.8). Catalysed by phosphate acetyltransferase: pta (G4D55_02305), G4D55_11990, pta (G4D55_17635).
2. Acetyl phosphate <=> Acetate. ATP + Acetate <=> ADP + Acetyl phosphate (R00315, EC 2.7.2.1). Catalysed by acetate kinase: G4D55_11530.

Serine biosynthesis, glycerate-3P => serine (module M00020, partly present)
1. 3-Phospho-D-glycerate => 3-Phosphonooxypyruvate. 3-Phospho-D-glycerate + NAD+ <=> 3-Phosphonooxypyruvate + NADH + H+ (R01513, EC 1.1.1.95). Catalysed by D-3-phosphoglycerate dehydrogenase / 2-oxoglutarate reductase: G4D55_04880, G4D55_14960, G4D55_18580.
2. 3-Phosphonooxypyruvate => O-Phospho-L-serine. O-Phospho-L-serine + 2-Oxoglutarate <=> 3-Phosphonooxypyruvate + L-Glutamate (R04173, EC 2.6.1.52). Catalysed by phosphoserine aminotransferase: serC (G4D55_14965).
3. O-Phospho-L-serine => L-Serine. Reaction R00582. No gene is listed for this step.

Further reactions
  Acetyl-CoA => Malonyl-CoA. ATP + Acetyl-CoA + HCO3- <=> ADP + Orthophosphate + Malonyl-CoA (R00742, EC 6.4.1.2). Catalysed by acetyl-CoA carboxylase, biotin carboxylase subunit: accC (G4D55_14300); acetyl-CoA carboxylase carboxyl transferase subunit alpha: G4D55_14290; acetyl-CoA carboxylase carboxyl transferase subunit beta: G4D55_14295; acetyl-CoA carboxylase biotin carboxyl carrier protein: accB (G4D55_14305).
  Succinate <=> Fumarate. Quinone + Succinate <=> Hydroquinone + Fumarate (R02164, EC 1.3.5.1). Catalysed by succinate dehydrogenase membrane anchor subunit: G4D55_02795.
  Fumarate <=> (S)-Malate. (S)-Malate <=> Fumarate + H2O (R01082, EC 4.2.1.2). Catalysed by fumarate hydratase, class II: fumC (G4D55_07030).
  Crotonoyl-CoA <=> (S)-3-Hydroxybutanoyl-CoA. (S)-3-Hydroxybutanoyl-CoA <=> Crotonoyl-CoA + H2O (R03026, EC 4.2.1.150). Catalysed by short-chain-enoyl-CoA hydratase: G4D55_11835.
  Acetoacetyl-CoA <=> Acetyl-CoA. 2 Acetyl-CoA <=> CoA + Acetoacetyl-CoA (R00238, EC 2.3.1.9). Catalysed by acetyl-CoA C-acetyltransferase: G4D55_11860, G4D55_11865.
  Acetyl-CoA <=> Pyruvate. 2 Reduced ferredoxin + Acetyl-CoA + CO2 + 2 H+ <=> 2 Oxidized ferredoxin + Pyruvate + CoA (R01196, EC 1.2.7.1). Catalysed by pyruvate-ferredoxin/flavodoxin oxidoreductase: nifJ (G4D55_06805).
  (R)-3-Hydroxybutanoyl-CoA <=> Crotonoyl-CoA. (R)-3-Hydroxybutanoyl-CoA <=> Crotonoyl-CoA + H2O (R03027, EC 4.2.1.55). Catalysed by 3-hydroxybutyryl-CoA dehydratase: G4D55_19500.
  D-Erythrose 4-phosphate + Glycerone phosphate => Sedoheptulose 1,7-bisphosphate. Sedoheptulose 1,7-bisphosphate <=> Glycerone phosphate + D-Erythrose 4-phosphate (R01829, EC 4.1.2.13). Catalysed by fructose-bisphosphate aldolase, class I: G4D55_12005; fructose-bisphosphate aldolase, class II: fba, G4D55_03110, G4D55_03470, G4D55_03525, G4D55_04135, G4D55_08500, G4D55_14800, G4D55_15930, G4D55_19690, G4D55_20315, G4D55_20320, G4D55_20485, G4D55_20635.
  Acetyl-CoA <=> Pyruvate. Pyruvate + CoA + Oxidized flavodoxin <=> Acetyl-CoA + CO2 + Reduced flavodoxin (R10866, EC 1.2.8.1). Catalysed by pyruvate-ferredoxin/flavodoxin oxidoreductase: nifJ.
  Pyruvate => Phosphoenolpyruvate. ATP + Pyruvate + Orthophosphate <=> AMP + Phosphoenolpyruvate + Diphosphate (R00206, EC 2.7.9.1). Catalysed by pyruvate, orthophosphate dikinase: G4D55_07915.
  Glycine => L-Serine. 5,10-Methylenetetrahydrofolate + Glycine + H2O <=> Tetrahydrofolate + L-Serine (R00945, EC 2.1.2.1). Catalysed by glycine hydroxymethyltransferase: G4D55_01140.
  Hydroxypyruvate => D-Glycerate. D-Glycerate + NAD+ <=> Hydroxypyruvate + NADH + H+ (R01388, EC 1.1.1.29). Catalysed by glycerate dehydrogenase: G4D55_03130.
  (S)-Malate <=> Pyruvate. (S)-Malate + NAD+ <=> Pyruvate + CO2 + NADH + H+ (R00214, EC 1.1.1.38). Catalysed by malate dehydrogenase (oxaloacetate-decarboxylating): G4D55_07025.
  Formate + Tetrahydrofolate => 10-Formyltetrahydrofolate. Tetrahydrofolate + Formate + ATP <=> ADP + Orthophosphate + 10-Formyltetrahydrofolate (R00943, EC 6.3.4.3). Catalysed by formate--tetrahydrofolate ligase: G4D55_19740.
  10-Formyltetrahydrofolate => 5,10-Methenyltetrahydrofolate. 5,10-Methenyltetrahydrofolate + H2O <=> 10-Formyltetrahydrofolate + H+ (R01655, EC 3.5.4.9). Catalysed by methylenetetrahydrofolate dehydrogenase (NADP+) / methenyltetrahydrofolate cyclohydrolase: folD (G4D55_01330).
  5,10-Methenyltetrahydrofolate => 5,10-Methylenetetrahydrofolate. 5,10-Methylenetetrahydrofolate + NADP+ <=> 5,10-Methenyltetrahydrofolate + NADPH (R01220, EC 1.5.1.5). Catalysed by methylenetetrahydrofolate dehydrogenase (NADP+) / methenyltetrahydrofolate cyclohydrolase: folD.
  Propanoyl-CoA => Propenoyl-CoA. Electron-transferring flavoprotein + Propanoyl-CoA <=> Reduced electron-transferring flavoprotein + Propenoyl-CoA (R04432, EC 1.3.8.1). Catalysed by butyryl-CoA dehydrogenase: G4D55_11855.
  2-Dehydro-3-deoxy-6-phospho-D-gluconate <=> D-Glyceraldehyde 3-phosphate + Pyruvate (R05605, EC 4.1.2.14). Catalysed by 2-dehydro-3-deoxyphosphogluconate aldolase / (4S)-4-hydroxy-2-oxoglutarate aldolase: G4D55_00855, G4D55_03065, G4D55_03150, G4D55_03180, G4D55_04720, G4D55_15095, G4D55_17225, eda (G4D55_19045), G4D55_19945.
  D-Ribose 5-phosphate <=> 5-Phospho-alpha-D-ribose 1-diphosphate. ATP + D-Ribose 5-phosphate <=> AMP + 5-Phospho-alpha-D-ribose 1-diphosphate (R01049, EC 2.7.6.1). Catalysed by ribose-phosphate pyrophosphokinase: G4D55_00660.
  (Z)-But-2-ene-1,2,3-tricarboxylate <=> (2S,3R)-3-Hydroxybutane-1,2,3-tricarboxylate. (2S,3R)-3-Hydroxybutane-1,2,3-tricarboxylate <=> (Z)-But-2-ene-1,2,3-tricarboxylate + H2O (R04425, EC 4.2.1.99). Catalysed by aconitate hydratase A / 2-methylisocitrate dehydratase: G4D55_13965.
  Succinate semialdehyde <=> 4-Hydroxybutanoic acid. 4-Hydroxybutanoic acid + NAD+ <=> Succinate semialdehyde + NADH + H+ (R01644, EC 1.1.1.61). Catalysed by 4-hydroxybutyrate dehydrogenase: G4D55_07405.
  Butanoyl-CoA => Crotonoyl-CoA. Butanoyl-CoA + FAD <=> FADH2 + Crotonoyl-CoA (R01175, EC 1.3.8.1). Catalysed by butyryl-CoA dehydrogenase: G4D55_11855.
  (S)-3-Hydroxybutanoyl-CoA <=> Acetoacetyl-CoA. (S)-3-Hydroxybutanoyl-CoA + NADP+ <=> Acetoacetyl-CoA + NADPH + H+ (R01976, EC 1.1.1.157). Catalysed by 3-hydroxybutyryl-CoA dehydrogenase: G4D55_11840.
  alpha-D-Glucose 6-phosphate <=> beta-D-Fructose 6-phosphate (R02740, EC 5.3.1.9). Catalysed by glucose-6-phosphate isomerase: G4D55_07900; glucose-6-phosphate isomerase, archaeal: G4D55_16660, G4D55_16665, G4D55_19850, G4D55_20100.
  L-Serine => Ammonia + Pyruvate. L-Serine <=> Pyruvate + Ammonia (R00220, EC 4.3.1.17, 4.3.1.19). Catalysed by L-serine dehydratase: G4D55_11565; threonine dehydratase: G4D55_07130, G4D55_09045.

Modules complete in this genome
  Cysteine biosynthesis, serine => cysteine (M00021)
  Formaldehyde assimilation, ribulose monophosphate pathway (M00345)
  Citrate cycle, first carbon oxidation, oxaloacetate => 2-oxoglutarate (M00010)
  Glycolysis, core module involving three-carbon compounds (M00002)
  Pentose phosphate pathway (Pentose phosphate cycle) (M00004)
  PRPP biosynthesis, ribose-5P => PRPP (M00005)
  Pentose phosphate pathway, oxidative phase, glucose-6P => ribulose-5P (M00006)
  Glycolysis (Embden-Meyerhof pathway), glucose => pyruvate (M00001)
  Pentose phosphate pathway, non-oxidative phase, fructose-6P => ribose-5P (M00007)
  Phosphate acetyltransferase-acetate kinase pathway, acetyl-CoA => acetate (M00579)
  Pentose phosphate pathway, archaea, fructose-6P => ribose-5P (M00580)
  Pyruvate oxidation, pyruvate => acetyl-CoA (M00307)
